Xylene degradation in Mycolicibacterium iranicum
Subsystem of 912594.4 (emmamglass/ProbioticsAndWomensHealth), a genome-scale metabolic model of Mycolicibacterium iranicum. It holds 10 reactions and 7 genes.
The model file names no subsystems; reactions are grouped by the subsystem or pathway that their identifiers have in BiGG, VMH, KEGG or MetaCyc, so a group may be only a fragment of its pathway.
Gene identifiers with a prefix, such as pna:Pnap_0614, appear to be sequence matches in KEGG and can belong to other species.

1. 4-Methylcatechol:oxygen 2,3-oxidoreductase(decyclizing) (rxn03607_c), EC 1.13.11.2
   4-Methylcatechol + O2 -> 2-Hydroxy-5-methyl-cis,cis-muconic semialdehyde + H+  (cytosol)
   Genes: pna:Pnap_0614

2. 2-Hydroxy-5-methyl-cis,cis-muconic-semialdehyde formylhydrolase (rxn04096_c), EC 3.7.1.9
   H2O + 2-Hydroxy-5-methyl-cis,cis-muconic semialdehyde -> Formate + 2-Hydroxy-cis-hex-2,4-dienoate + H+  (cytosol)
   Genes: myo:OEM_07480 or fla:SY85_23985 or now:GBF35_42640 or pmes:FX988_02538

3. 3-Methylcatechol:oxygen 2,3-oxidoreductase(decyclizing) (rxn02861_c), EC 1.13.11.2
   3-Methylcatechol + O2 -> 2-Hydroxy-6-oxo-hept-2,4-dienoate + H+  (cytosol)
   Genes: pna:Pnap_0614

4. rxn03603 (rxn03603_c), EC 1.14.12.-
   Toluate + NADPH + O2 + H+ -> 4-Methylcyclohexa-3,5-diene-1,2-cis-diol-1-carboxylic acid + NADP  (cytosol)
   Genes: eak:EKH55_4346

5. rxn03728 (rxn03728_c), EC 1.14.12.-
   o-Toluate + NADH + O2 + H+ -> 1,2-Dihydroxy-6-methylcyclohexa-3,5-dienecarboxylate + NAD  (cytosol)
   Genes: eak:EKH55_4346

6. benzoate 1,2-dioxygenase (rxn03602_c), EC 1.14.12.-
   NADH + O2 + H+ + Toluate -> 4-Methylcyclohexa-3,5-diene-1,2-cis-diol-1-carboxylic acid + NAD  (cytosol)
   Genes: eak:EKH55_4346

7. benzoate 1,2-dioxygenase (rxn03936_c), EC 1.14.12.-
   m-toluate + NADH + O2 + H+ -> 1,2-Dihydroxy-3-methylcyclohexa-3,5-dienecarboxylate + NAD  (cytosol)
   Genes: eak:EKH55_4346

8. 4-Methylbenzyl alcohol:NAD+ oxidoreductase (rxn03594_c), EC 1.1.1.90
   4-Tolylcarbinol + NAD <-> p-Tolualdehyde + NADH + H+  (cytosol)
   Genes: msp:Mspyr1_01060

9. rxn03650 (rxn03650_c), EC 1.1.1.90
   2-Methylbenzyl alcohol + NAD <-> o-Tolualdehyde + NADH + H+  (cytosol)
   Genes: msp:Mspyr1_01060

10. Benzyl alcohol dehydrogenase (rxn03649_c), EC 1.1.1.90
   3-methylbenzylalcohol + NAD <-> m-Tolualdehyde + NADH + H+  (cytosol)
   Genes: msp:Mspyr1_01060